Propanoate metabolism in Bacteroidales bacterium UBA5342
Subsystem of 1950623.0 (lanl/friendlyNets), a genome-scale metabolic model of Bacteroidales bacterium UBA5342. It holds 7 reactions and 15 genes.
The model file names no subsystems; reactions are grouped by the subsystem or pathway that their identifiers have in BiGG, VMH, KEGG or MetaCyc, so a group may be only a fragment of its pathway.

- H+ + D-methylmalonyl-CoA => CO2 + Propionyl-CoA in the cytosol. (S)-methylmalonyl-CoA carboxy-lyase (propanoyl-CoA-forming) (EC 4.1.1.41, 4.1.1.94, 7.2.4.3), encoded by MDA3823479.1.
- 2-Oxobutyrate + CoA <=> Formate + Propionyl-CoA in the cytosol. propanoyl-CoA:formate C-propanoyltransferase (EC 2.3.1.-, 2.3.1.54), encoded by MDA3822853.1 or MDA3822154.1.
- Phosphate + Propionyl-CoA <=> Propionyl phosphate + CoA in the cytosol. propanoyl-CoA:phosphate propanoyltransferase (EC 2.3.1.-, 2.3.1.222, 2.3.1.8), encoded by MDA3822096.1 or MDA3821059.1.
- 2-Oxopropanal + NADPH + H+ <=> Acetol + NADP in the cytosol. aldose reductase (methylglyoxal) (EC 1.1.1.-), encoded by MDA3823007.1.
- Propanal + NADH + H+ <=> Optal + NAD in the cytosol. Propane-1,3-diol:NAD+ 1-oxidoreductase (EC 1.1.1.1, 1.1.1.202), encoded by MDA3821900.1 or MDA3821302.1 or MDA3823332.1 or MDA3824282.1.
- Acetate + Acetoacetyl-CoA <=> Acetyl-CoA + Acetoacetate in the cytosol. Acetoacetyl-CoA:acetate CoA-transferase (EC 2.8.3.-, 2.8.3.8), encoded by MDA3821767.1 or MDA3821766.1.
- CoA + 2-Oxobutyrate + 2 Oxidizedferredoxin => CO2 + H+ + Propionyl-CoA + 2 Reducedferredoxin in the cytosol. 2-oxobutanoate:ferredoxin 2-oxidoreductase (CoA-propanoylating) (EC 1.2.7.1, 1.2.7.2), encoded by MDA3822326.1 or MDA3822328.1 or MDA3822325.1.

Genes: MDA3823479.1, MDA3822853.1, MDA3822154.1, MDA3822096.1, MDA3821059.1, MDA3823007.1, MDA3821900.1, MDA3821302.1, MDA3823332.1, MDA3824282.1, MDA3821767.1, MDA3821766.1, MDA3822326.1, MDA3822328.1, MDA3822325.1